iOpol_ita (iAMB-RWTH-Aachen/Opol-GSMM): genome-scale metabolic model of an organism or community that the file does not name
File iOpol_ita.mat in the GitHub repository iAMB-RWTH-Aachen/Opol-GSMM.

The model has 2331 reactions, 1757 metabolites and 959 genes. Metabolites by compartment: cytosol 922, mitochondrion 340, extracellular space 199, peroxisome 122, endoplasmic reticulum 72, nucleus 40, vacuole 33, Golgi apparatus 28, mitochondrial intermembrane space 1.
The model file names no subsystems; reactions are grouped by the subsystem or pathway that their identifiers have in BiGG, VMH, KEGG or MetaCyc, so a group may be only a fragment of its pathway.

Subsystems (reactions, genes):
- Reactions with no subsystem: 509, 281
- Exchange and demand reactions: 199, 0
- Transport: 141, 22
- Transport, extracellular: 125, 44
- Transport, Mitochondrial: 114, 23
- Nucleotide Salvage Pathway: 84, 40
- Sphingolipid Metabolism: 61, 16
- Cofactor and Prosthetic Group Biosynthesis: 57, 55
- Transport, Peroxisomal: 38, 3
- Arginine and proline metabolism: 38, 32
- Alternate Carbon Metabolism: 37, 42
- tRNA charging: 33, 33
- Transport, Nuclear: 32, 0
- Fatty Acid Degradation: 32, 11
- Tyrosine, Tryptophan, and Phenylalanine Metabolism: 30, 27
- Valine, leucine, and isoleucine metabolism: 30, 12
- Purine and Pyrimidine Biosynthesis: 27, 20
- Folate Metabolism: 24, 14
- Sphingolipid metabolism: 24, 12
- Transport, Vacuolar: 23, 10
- Tryptophan metabolism: 22, 17
- Complex Alcohol Metabolism: 21, 8
- Nucleotide Metabolism: 20, 3
- Sterol Metabolism: 19, 21
- Pyruvate metabolism: 19, 19
- Citric Acid Cycle: 17, 18
- Glycolysis / Gluconeogenesis: 16, 21
- Transport, ER: 15, 0
- Histidine metabolism: 15, 12
- Fatty Acid Metabolism: 15, 16
- Fatty Acid Biosynthesis: 14, 4
- Inositol phosphate Metabolism: 14, 3
- Inositol phosphate metabolism: 14, 7
- Glycine and Serine Metabolism: 13, 11
- Threonine and Lysine Metabolism: 13, 9
- Methionine Metabolism: 13, 7
- Glutamate metabolism: 13, 14
- Pentose phosphate pathway: 13, 15
- Oxidative Phosphorylation: 12, 82
- Transport, Golgi Apparatus: 11, 2
- Transport, Endoplasmic Reticular: 11, 0
- Fatty acid biosynthesis: 11, 8
- Lysine metabolism: 11, 7
- NAD Biosynthesis: 10, 7
- Cysteine Metabolism: 10, 16
- Other Amino Acid Metabolism: 9, 7
- Quinone Biosynthesis: 9, 7
- Alanine and Aspartate Metabolism: 9, 9
- Glycerophospholipid metabolism: 8, 7
- Anaplerotic Reactions: 8, 8
- Pyridoxine Metabolism: 7, 6
- Transport, Extracellular: 7, 0
- Fructose and mannose metabolism: 7, 10
- Pantothenate and CoA biosynthesis: 7, 4
- Glycine, serine and threonine metabolism: 7, 5
- Cholesterol metabolism: 7, 6
- Sterol Biosynthesis: 7, 3
- Cell Envelope Biosynthesis: 7, 5
- Tyrosine metabolism: 7, 5
- Glycosylphosphatidylinositol (GPI)-anchor biosynthesis: 7, 7
- Riboflavin metabolism: 6, 5
- Nucleotides: 6, 7
- Thiamine metabolism: 6, 3
- Glycerolipid metabolism: 6, 6
- Pyrimidine synthesis: 6, 1
- Phospholipid Metabolism: 5, 3
- Ubiquinone Biosynthesis: 5, 0
- Urea cycle/amino group metabolism: 5, 6
- NAD Metabolism: 5, 4
- N-Glycan biosynthesis: 5, 5
- Nitrogen metabolism: 5, 5
- Vitamin and cofactor biosynthesis: 4, 0
- Starch and sucrose metabolism: 4, 5
- Glycoprotein Metabolism: 4, 6
- Fatty acid activation: 4, 2
- Porphyrin and chlorophyll metabolism: 4, 6
- Membrane Lipid Metabolism: 4, 2
- Transport, mitochondria: 4, 2
- Heme Biosynthesis: 4, 2
- Pyrimidine metabolism: 4, 6
- Biomass Composition: 3, 0
- Carbohydrate Metabolism: 3, 0
- Thiamine Metabolism: 3, 0
- Arabinose Metabolism: 3, 2
- Arginine and Proline Metabolism: 3, 1
- Vitamin B6 metabolism: 3, 1
- Glutathione metabolism: 3, 4
- Glycine, serine, alanine, and threonine metabolism: 3, 2
- Fatty acid oxidation: 3, 3
- Methylglyoxal Metabolism: 3, 4
- Polyphosphate Metabolism: 2, 2
- Glycosylation pathway: 2, 4
- Galactose Metabolism: 2, 0
- N-Glycan Metabolism: 2, 4
- Pentose and glucuronate interconversions: 2, 2
- Butanoate metabolism: 2, 1
- Purine metabolism: 2, 2
- Taurine and hypotaurine metabolism: 2, 3
- Propanoate metabolism: 2, 1
- TCA cycle: 2, 1
- Biomass and maintenance functions: 2, 27
- ROS Detoxification: 2, 5
- Aminosugars metabolism: 2, 2
- Purine synthesis: 2, 2
- Other: 1, 1
- Propanoate Metabolism: 1, 0
- Fructose and Mannose Metabolism: 1, 0
- Amino sugar and nucleotide sugar Metabolism: 1, 1
- Pyruvate Metabolism: 1, 0
- Pantothenate and COA Biosynthesis: 1, 0
- Sugar alcohol and other sugar Metabolism: 1, 0
- GlycolysisGluconeogenesis: 1, 1
- --: 1, 0
- C5-Branched dibasic acid metabolism: 1, 2
- Proline Metabolism: 1, 1
- Cofactor and Prosthetic Group Metabolism: 1, 2
- Xylose Metabolism: 1, 2
- Terpenoid backbone biosynthesis: 1, 0
- Phospholipid Biosynthesis: 1, 0
- Transport of unknown mechanism: 1, 0
- Vitamins & Cofactor Biosynthesis: 1, 0
- Aminosugar metabolism: 1, 1
- D-Alanine metabolism: 1, 0
- Glyoxylate and dicarboxylate metabolism: 1, 0
- Fatty acid elongation: 1, 2
- Folate biosynthesis: 1, 1
- Valine, leucine and isoleucine degradation: 1, 0
- Inorganic Ion Transport and Metabolism: 1, 1
- Respiratory chain: 1, 1
- EICOSANOID METABOLISM: 1, 1
- Inositol Metabolism: 1, 0
- CoA Biosynthesis: 1, 1
- Amino Acid Metabolism: 1, 2
- beta-Alanine metabolism: 1, 0
- Transport, Glycosomal: 1, 0
- Fatty acid oxidation, peroxisome: 1, 0
- NO3 transport: 1, 0
- IMP Biosynthesis: 1, 1
- Biotin metabolism: 1, 1
- Steroid biosynthesis: 1, 2
- Carnitine shuttle: 1, 2
- Methane metabolism: 1, 2
- Galactose metabolism: 1, 1
- Glyoxylate Metabolism: 1, 1
- Nicotinate and nicotinamide metabolism: 1, 1
- Fatty acid synthesis: 1, 1
- Aromatic Compounds Degradation, Phenylacetyl CoA Catabolom: 1, 3
- Exchange: 1, 0

Biomass reaction Biomass composition (g/g): 71.98 ATP + 71.98 H2O + 0.062 Lipids + 0.37 Protein + 0.369 Carbohydrates + 0.066 RNA + 0.0013 DNA + Cofactors and small molecules => 71.98 ADP + 71.98 H+ + 71.98 Phosphate + Biomass

Biomass reaction Biomass composition 80:20 (g/g): 104.7 ATP + 104.7 H2O + 0.088 Lipids + 0.349 Protein + 0.359 Carbohydrates + 0.05 RNA + 0.001 DNA + Cofactors and small molecules => 104.7 ADP + 104.7 H+ + 104.7 Phosphate + Biomass